Parabacteroides merdae ATCC 43184 (medlocklab/iterative_pfba): One carbon pool by folate
Organism: Parabacteroides merdae ATCC 43184
12 reactions and 8 genes.
The model file names no subsystems; reactions are grouped by the subsystem or pathway that their identifiers have in BiGG, VMH, KEGG or MetaCyc, so a group may be only a fragment of its pathway.

- NADP + 5-Methyltetrahydrofolate ⇌ NADPH + H+ + 5-10-Methylenetetrahydrofolate in the cytosol. 5-methyltetrahydrofolate:NADP+ oxidoreductase (EC 1.5.1.20), encoded by 411477_._4_._peg_._2468.
- NADP + 5-10-Methylenetetrahydrofolate ⇌ NADPH + 5-10-Methenyltetrahydrofolate in the cytosol. 5,10-methylenetetrahydrofolate:NADP+ oxidoreductase (EC 1.5.1.5), encoded by 411477_._4_._peg_._1290 and 411477_._4_._peg_._1290.
- H2O + 5-10-Methenyltetrahydrofolate ⇌ H+ + 10-Formyltetrahydrofolate in the cytosol. 5,10-Methenyltetrahydrofolate 5-hydrolase(decyclizing) (EC 3.5.4.9), encoded by 411477_._4_._peg_._2552 or (411477_._4_._peg_._1290 and 411477_._4_._peg_._1290).
- ATP + Formate + Tetrahydrofolate ⇌ ADP + Phosphate + 10-Formyltetrahydrofolate in the cytosol. Formate:tetrahydrofolate ligase (ADP-forming) (EC 6.3.4.3), encoded by 411477_._4_._peg_._2552.
- NH3 + 5-10-Methenyltetrahydrofolate → 2 H+ + 5-Formiminotetrahydrofolate in the cytosol. 5-Formiminotetrahydrofolate ammonia-lyase (cyclizing) (EC 4.3.1.4), encoded by 411477_._4_._peg_._1681.
- 2 H+ + Tetrahydrofolate + N-Formyl-GAR ⇌ H2O + 5-10-Methenyltetrahydrofolate + GAR in the cytosol. rxn03005 (EC 2.1.2.2), encoded by 411477_._4_._peg_._2742.
- H2O + 5-10-Methenyltetrahydrofolate ⇌ H+ + 5-Formyltetrahydrofolate in the cytosol. S-Aminomethyldihydrolipoylprotein:(6S)-tetrahydrofolate aminomethyltransferase (ammonia-forming) (EC 2.1.2.10), encoded by 411477_._4_._peg_._2742.
- L-Glutamate + 5-Formyltetrahydrofolate ⇌ H+ + Tetrahydrofolate + N-Formyl-L-glutamate in the cytosol. 5-Formyltetrahydrofolate:L-glutamate N-formiminotransferase (EC 2.1.2.5), encoded by 411477_._4_._peg_._2510.
- NADP + Tetrahydrofolate ⇌ NADPH + H+ + Dihydrofolate in the cytosol. 5,6,7,8-Tetrahydrofolate:NADP+ oxidoreductase (EC 1.5.1.3), encoded by 411477_._4_._peg_._1592.
- NADP + Dihydrofolate ⇌ NADPH + H+ + Folate in the cytosol. Dihydrofolate:NADP+ oxidoreductase (EC 1.5.1.3), encoded by 411477_._4_._peg_._1592.
- ATP + 5-Formyltetrahydrofolate → ADP + Phosphate + 5-10-Methenyltetrahydrofolate in the cytosol. 5-Formyltetrahydrofolate cyclo-ligase (ADP-forming) (EC 6.3.3.2), encoded by 411477_._4_._peg_._1266.
- NAD + 5-Methyltetrahydrofolate ⇌ NADH + H+ + 5-10-Methylenetetrahydrofolate in the cytosol. 5-methyltetrahydrofolate:NAD+ oxidoreductase (EC 1.5.1.20), encoded by 411477_._4_._peg_._2468.